Glycine, serine and threonine metabolism in Lactobacillus acidophilus (strain ATCC 700396 / NCK56 / N2 / NCFM)
Subsystem of Path2Models BMID000000141178, a genome-scale metabolic model of Lactobacillus acidophilus (strain ATCC 700396 / NCK56 / N2 / NCFM). It holds 13 reactions and 25 genes.
The model assigns no subsystems; reactions are grouped by the KEGG pathway of their KEGG reaction, so a group may be only a fragment of its pathway. Arrows are two-way because the pipeline did not curate directions.

- 3-phospho-D-glycerate <-> 2-phospho-D-glycerate in the intracellular. 2-Phospho-D-glycerate 2,3-phosphomutase (EC 5.4.2.1, 5.4.2.4), encoded by LBA0185 or LBA0339 or LBA0341 or LBA0495 or LBA0823 or LBA1048 or LBA1065 or LBA1678 or LBA1841 or MetaCyc_GJO8_557_MONOMER or MetaCyc_GJO8_833_MONOMER or MetaCyc_GJO8_1711_MONOMER. KEGG R01518.
- H(+) + 3-phospho-D-glycerate + ADP <-> D-glycerate + ATP in the intracellular. ATP:(R)-glycerate 3-phosphotransferase (EC 2.7.1.31), encoded by LBA0723 or MetaCyc_GJO8_1193_MONOMER. KEGG R01514.
- ATP + L-aspartate(1-) <-> 4-phosphonato-L-aspartic acid(2-) + ADP in the intracellular. ATP:L-aspartate 4-phosphotransferase (EC 2.7.2.4), encoded by LBA0850 or LBA1215. KEGG R00480.
- H(+) + 4-phosphonato-L-aspartic acid(2-) + NADPH <-> L-aspartate 4-semialdehyde + NADP(+) + phosphate in the intracellular. L-Aspartate-4-semialdehyde:NADP+ oxidoreductase (phosphorylating) (EC 1.2.1.11), encoded by LBA0857 or MetaCyc_GJO8_1400_MONOMER. KEGG R02291.
- H(+) + NADH(2-) + L-aspartate 4-semialdehyde <-> L-homoserine zwitterion + NAD(+) in the intracellular. L-Homoserine:NAD+ oxidoreductase (EC 1.1.1.3), encoded by LBA1212. KEGG R01773.
- H(+) + O-phosphonato-L-homoserine(2-) + ADP <-> ATP + L-homoserine zwitterion in the intracellular. ATP:L-homoserine O-phosphotransferase (EC 2.7.1.39), encoded by LBA1211. KEGG R01771.
- H(+) + L-aspartate 4-semialdehyde + NADPH <-> L-homoserine zwitterion + NADP(+) in the intracellular. L-homoserine:NADP+ oxidoreductase (EC 1.1.1.3), encoded by LBA1212. KEGG R01775.
- O-phosphonato-L-homoserine(2-) + H2O <-> L-threonine zwitterion + phosphate in the intracellular. O-phospho-L-homoserine phosphate-lyase (adding water;L-threonine-forming) (EC 4.2.3.1, 4.2.99.2), encoded by LBA1214. KEGG R01466.
- NH4(+) + pyruvate <-> L-serine in the intracellular. L-serine ammonia-lyase (EC 4.2.1.13, 4.3.1.15, 4.3.1.17, 4.3.1.19), encoded by LBA1397 or LBA1398. KEGG R00220.
- (6R)-5,10-methylenetetrahydrofolate + H2O + glycine <-> L-serine + (6S)-5,6,7,8-tetrahydrofolate in the intracellular. 5,10-Methylenetetrahydrofolate:glycine hydroxymethyltransferase (EC 2.1.2.1), encoded by LBA0261. KEGG R00945.
- L-serine + glyoxylate <-> glycine + 3-hydroxypyruvate in the intracellular. L-Serine:glyoxylate aminotransferase (EC 2.6.1.45), encoded by LBA0261. KEGG R00588.
- NH4(+) + dihydrolipoylprotein + (6R)-5,10-methylenetetrahydrofolate <-> (6S)-5,6,7,8-tetrahydrofolate + S(8)-aminomethyldihydrolipoylprotein in the intracellular. S-aminomethyldihydrolipoylprotein:(6S)-tetrahydrofolate aminomethyltransferase (ammonia-forming) (EC 2.1.2.10), encoded by LBA0261. KEGG R04125.
- homocysteine zwitterion + betaine <-> N,N-dimethylglycine zwitterion + L-methionine zwitterion in the intracellular. Trimethylaminoacetate:L-homosysteine S-methyltransferase (EC 2.1.1.5), encoded by LBA1003. KEGG R02821.